Phosphatidylinositol phosphate metabolism in Mus musculus
Subsystem of Mus musculus (SchroederLabWSU/ecMMU1868-TPS), a genome-scale metabolic model of Mus musculus. It holds 37 reactions and 37 genes.

1. GlcN-acylPI mannosyltransferase, endoplasmic reticulum (GPIMTer_U)
   0.1 Dolichyl Phosphate D-Mannose, Human Uterine Homolog + Glucosaminyl-Acylphosphatidylinositol -> 0.1 Dolichyl Phosphate + Proton + Mannosyl-Glucosaminyl-Acylphosphatidylinositiol (H2)  (endoplasmic_reticulum)
   Genes: Pigm and Pigx

2. H2 phosphoethanolaminyl transferase, endoplasmic reticulum (H2ETer)
   Mannosyl-Glucosaminyl-Acylphosphatidylinositiol (H2) + Phosphatidylethanolamine -> Diglyceride + Phosphoethanolaminyl-Mannosyl-Glucosylaminyl-Acylphosphatidylinositol (H5)  (endoplasmic_reticulum)
   Genes: Pign

3. H5 mannosyltransferase, endoplasmic reticulum (H5MTer_U)
   0.1 Dolichyl Phosphate D-Mannose, Human Uterine Homolog + Phosphoethanolaminyl-Mannosyl-Glucosylaminyl-Acylphosphatidylinositol (H5) -> 0.1 Dolichyl Phosphate + Proton + (Mannosyl),(Phosphoethanolaminyl)-Mannosyl-Glucosylaminyl-Acylphosphatidylinositol (B)  (endoplasmic_reticulum)
   Genes: Pigv

4. B mannosyltransferase, endoplasmic reticulum (BMTer_U)
   0.1 Dolichyl Phosphate D-Mannose, Human Uterine Homolog + (Mannosyl),(Phosphoethanolaminyl)-Mannosyl-Glucosylaminyl-Acylphosphatidylinositol (B) -> 0.1 Dolichyl Phosphate + Proton + (Dimannosyl),(Phosphoethanolaminyl)-Mannosyl-Glucosylaminyl-Acylphosphatidylinositol (H6)  (endoplasmic_reticulum)
   Genes: Pigb

5. H6 phosphoethanolaminyl transferase, endoplasmic reticulum (H6ET3er)
   (Dimannosyl),(Phosphoethanolaminyl)-Mannosyl-Glucosylaminyl-Acylphosphatidylinositol (H6) + Phosphatidylethanolamine -> Diglyceride + (Phosphoethanolaminyl-Dimannosyl),(Phosphoethanolaminyl)-Mannosyl-Glucosaminyl-Acylphosphatidylinositol (H7)  (endoplasmic_reticulum)
   Genes: (Pigo and Pigf) or (Pigf and Pigo)

6. H7 phosphoethanolaminyl transferase, endoplasmic reticulum (H7ET2er)
   (Phosphoethanolaminyl-Dimannosyl),(Phosphoethanolaminyl)-Mannosyl-Glucosaminyl-Acylphosphatidylinositol (H7) + Phosphatidylethanolamine -> Diglyceride + Gpi Heparan Sulfate  (endoplasmic_reticulum)
   Genes: Pigf and Pigg

7. H8 transamidase, endoplasmic reticulum (H8TAer)
   Gpi Heparan Sulfate + Glycophosphatidylinositol (Gpi)-Anchored Protein Precursor -> {[(Prot-PE-Man),(PE)-Man],[PE]}-Man-GlcN-AcylPI + Glycophosphatidylinositol (Gpi) Signal Sequence (C-Terminal Peptide)  (endoplasmic_reticulum)
   Genes: Pigk and Gpaa1 and Pigu and Pigs and Pigt

8. Glycophosphatidylinositol (GPI) deacylase, endoplasmic reticulum (GPIDAer)
   {[(Prot-PE-Man),(PE)-Man],[PE]}-Man-GlcN-AcylPI + Water -> Deacylated-Glycophosphatidylinositol (Gpi)-Anchored Protein + Proton + Hexadecanoate (N-C16:0)  (endoplasmic_reticulum)
   Genes: Pgap1

9. H7 mannosyltransferase, endoplasmic reticulum (H7MTer_U)
   0.1 Dolichyl Phosphate D-Mannose, Human Uterine Homolog + (Phosphoethanolaminyl-Dimannosyl),(Phosphoethanolaminyl)-Mannosyl-Glucosaminyl-Acylphosphatidylinositol (H7) -> 0.1 Dolichyl Phosphate + Proton + ({[(Mannosyl),(Phosphoethanolaminyl)]-Dimannosyl},{Phosphoethanolaminyl})-Mannosyl-Glucosaminyl-Acylphosphatidylinositol (M4B) (Mem2Emgacpail Heparan Sulfate)  (endoplasmic_reticulum)
   Genes: Pigz

10. M4B transamidase, endoplasmic reticulum (M4BTAer)
   ({[(Mannosyl),(Phosphoethanolaminyl)]-Dimannosyl},{Phosphoethanolaminyl})-Mannosyl-Glucosaminyl-Acylphosphatidylinositol (M4B) (Mem2Emgacpail Heparan Sulfate) + Glycophosphatidylinositol (Gpi)-Anchored Protein Precursor -> Glycophosphatidylinositol (Gpi) Signal Sequence (C-Terminal Peptide) + ({[(mannosyl),(phosphoethanolaminyl)]-dimannosyl},{phosphoethanolaminyl})-mannosyl-glucosaminyl-acylphosphatidylinositol-Protein (M4B)  (endoplasmic_reticulum)
   Genes: Pigk and Pigu and Gpaa1 and Pigs and Pigt

11. H7' transamidase, endoplasmic reticulum (H7_TAer)
   (Phosphoethanolaminyl-Dimannosyl),(Phosphoethanolaminyl)-Mannosyl-Glucosaminyl-Acylphosphatidylinositol (H7) + Glycophosphatidylinositol (Gpi)-Anchored Protein Precursor -> (Phosphoethanolaminyl-Dimannosyl),(Phosphoethanolaminyl)-Mannosyl-Glucosaminyl-Acylphosphatidylinositol + Glycophosphatidylinositol (Gpi) Signal Sequence (C-Terminal Peptide)  (endoplasmic_reticulum)
   Genes: Pigk and Gpaa1 and Pigu and Pigs and Pigt

12. Glycophosphatidylinositol (GPI) deacylase, endoplasmic reticulum (GPIDA2er)
   (Phosphoethanolaminyl-Dimannosyl),(Phosphoethanolaminyl)-Mannosyl-Glucosaminyl-Acylphosphatidylinositol + Water -> Deacylated-(Phosphoethanolaminyl-Dimannosyl),(Phosphoethanolaminyl)-Mannosyl-Glucosaminyl-Acylphosphatidylinositol + Proton + Hexadecanoate (N-C16:0)  (endoplasmic_reticulum)
   Genes: Pgap1

13. H6 mannosyltransferase, endoplasmic reticulum (H6MTer_U)
   0.1 Dolichyl Phosphate D-Mannose, Human Uterine Homolog + (Dimannosyl),(Phosphoethanolaminyl)-Mannosyl-Glucosylaminyl-Acylphosphatidylinositol (H6) -> 0.1 Dolichyl Phosphate + Proton + (Trimannosyl),(Phosphoethanolaminyl)-Mannosyl-Glucosaminyl-Acylphosphatidylinositol (M4C)  (endoplasmic_reticulum)
   Genes: Pigz

14. M4C phosphoethanolaminyl transferase, endoplasmic reticulum (M4CET3er)
   (Trimannosyl),(Phosphoethanolaminyl)-Mannosyl-Glucosaminyl-Acylphosphatidylinositol (M4C) + Phosphatidylethanolamine -> Diglyceride + ({[(Mannosyl),(Phosphoethanolaminyl)]-Dimannosyl},{Phosphoethanolaminyl})-Mannosyl-Glucosaminyl-Acylphosphatidylinositol (M4B) (Mem2Emgacpail Heparan Sulfate)  (endoplasmic_reticulum)
   Genes: (Pigo and Pigf) or (Pigf and Pigo)

15. H2 mannosyltransferase, endoplasmic reticulum (H2MTer_U)
   0.1 Dolichyl Phosphate D-Mannose, Human Uterine Homolog + Mannosyl-Glucosaminyl-Acylphosphatidylinositiol (H2) -> 0.1 Dolichyl Phosphate + Proton + Dimannosyl-Glucosaminyl-Acylphosphatidylinositol (H3)  (endoplasmic_reticulum)
   Genes: Pigv

16. H3 phosphoethanolaminyl transferase, endoplasmic reticulum (H3ETer)
   Dimannosyl-Glucosaminyl-Acylphosphatidylinositol (H3) + Phosphatidylethanolamine -> Diglyceride + (Mannosyl),(Phosphoethanolaminyl)-Mannosyl-Glucosylaminyl-Acylphosphatidylinositol (B)  (endoplasmic_reticulum)
   Genes: Pign

17. H3 mannosyltransferase, endoplasmic reticulum (H3MTer_U)
   0.1 Dolichyl Phosphate D-Mannose, Human Uterine Homolog + Dimannosyl-Glucosaminyl-Acylphosphatidylinositol (H3) -> 0.1 Dolichyl Phosphate + Proton + Trimannosyl-Glucosaminyl-Acylphosphatidylinositol (H4)  (endoplasmic_reticulum)
   Genes: Pigb

18. H4 phosphoethanolaminyl transferase, endoplasmic reticulum (H4ETer)
   Trimannosyl-Glucosaminyl-Acylphosphatidylinositol (H4) + Phosphatidylethanolamine -> Diglyceride + (Dimannosyl),(Phosphoethanolaminyl)-Mannosyl-Glucosylaminyl-Acylphosphatidylinositol (H6)  (endoplasmic_reticulum)
   Genes: Pign

19. H7' phosphoethanolaminyl transferase, endoplasmic reticulum (H7_ETer)
   (Phosphoethanolaminyl-Mannosyl),(Phosphoethanolaminyl)-Dimannosyl-Glucosaminyl-Acylphosphatidylinositol (H7) + Phosphatidylethanolamine -> Diglyceride + Gpi Heparan Sulfate  (endoplasmic_reticulum)
   Genes: Pign

20. Phosphatidylinositol-3,4-Bisphosphate 4-Phosphatase (RE1447N_1)
   Water + Phosphatidylinositol 4,5-Bisphosphate <-> 1-Phosphatidyl-1D-Myo-Inositol 5-Phosphate + Orthophosphate  (nucleus)

21. Phosphatidylinositol-3,4,5-Trisphosphate 3-Phosphatase (RE1448N_1)
   Water + 1-Phosphatidyl-1D-Myo-Inositol 5-Phosphate <-> 1-Phosphatidyl-1D-Myo-Inositol + Orthophosphate  (nucleus)

22. Phosphatidylinositol-4-phosphate 4-phosphatase, nuclear (PI4P4Pn)
   Water + 1-Phosphatidyl-1D-Myo-Inositol 4-Phosphate <-> 1-Phosphatidyl-1D-Myo-Inositol + Orthophosphate  (nucleus)

23. Phosphatidylinositol 3-Kinase (RE2973N_1)
   Adenosine Triphosphate + 1-Phosphatidyl-1D-Myo-Inositol 5-Phosphate -> Adenosine Diphosphate + Proton + 1-Phosphatidyl-1D-Myo-Inositol 3,5-Bisphosphate  (nucleus)
   Genes: Pik3c2a or Pik3c2b or Pik3c2g

24. 1-Phosphatidylinositol-4-Phosphate 5-Kinase (RE2974N_1)
   Adenosine Triphosphate + 1-Phosphatidyl-1D-Myo-Inositol 3-Phosphate -> Adenosine Diphosphate + Proton + 1-Phosphatidyl-1D-Myo-Inositol 3,5-Bisphosphate  (nucleus)

25. Phosphatidylinositol-3,5-bisphosphate 3-phosphatase (PI35P3P)
   Water + 1-Phosphatidyl-1D-Myo-Inositol 3,5-Bisphosphate <-> 1-Phosphatidyl-1D-Myo-Inositol 5-Phosphate + Orthophosphate  (cytoplasm)
   Genes: Mtmr3 or Mtmr2

26. Phosphatidylinositol-3-phosphate 3-phosphatase (PI3PP)
   Water + 1-Phosphatidyl-1D-Myo-Inositol 3-Phosphate <-> 1-Phosphatidyl-1D-Myo-Inositol + Orthophosphate  (cytoplasm)

27. Phospholipase D (RE3273C_1)
   Water + 1-Phosphatidyl-1D-Myo-Inositol <-> Proton + Myo-Inositol + Phosphatidate  (cytoplasm)
   Genes: Pld2

28. Phosphatidylinositol N-acetylglucosaminyltransferase (PIACGT)
   1-Phosphatidyl-1D-Myo-Inositol + Uridine-5'-Diphosphate-N-Acetyl-Alpha-D-Glucosamine -> 6-(N-Acetyl-Alpha-D-Glucosaminyl)-1-Phosphatidyl-1D-Myo-Inositol + Proton + Uridine Diphosphate  (cytoplasm)
   Genes: (Pigc and Pigp and Pigh and Piga and Pigq and Dpm2) or (Pigc and Pigp and Pigh and Pigq and Piga and Dpm2) or (Pigp and Pigq and Piga and Pigh and Pigc and Dpm2) or (Pigp and Piga and Pigh and Pigq and Dpm2 and Pigc) or (Pigc and Pigp and Pigq and Piga and Pigh and Dpm2) or (Pigp and Pigq and Piga and Pigh and Dpm2 and Pigc) or (Pigp and Piga and Pigh and Pigq and Pigc and Dpm2) or (Pigp and Pigh and Pigq and Piga and Dpm2 and Pigc) or (Pigc and Pigp and Piga and Pigh and Pigq and Dpm2) or (Pigc and Pigp and Pigq and Pigh and Piga and Dpm2) or (Pigc and Pigq and Pigp and Piga and Pigh and Dpm2) or (Pigp and Pigh and Piga and Pigq and Dpm2 and Pigc) or (Pigp and Pigq and Pigh and Piga and Pigc and Dpm2) or (Pigp and Pigh and Piga and Pigq and Pigc and Dpm2) or (Pigc and Pigp and Piga and Pigq and Pigh and Dpm2) or (Pigp and Piga and Pigq and Pigh and Dpm2 and Pigc) or (Pigp and Piga and Pigq and Pigh and Pigc and Dpm2) or (Pigq and Pigp and Piga and Pigh and Pigc and Dpm2) or (Pigp and Pigh and Pigq and Piga and Pigc and Dpm2) or (Pigp and Pigc and Pigq and Piga and Pigh and Dpm2) or (Pigq and Pigp and Piga and Pigh and Dpm2 and Pigc) or (Pigp and Pigq and Pigh and Piga and Dpm2 and Pigc) or (Pigq and Pigp and Pigh and Piga and Pigc and Dpm2)

29. N-acetylglucosaminylphosphatidylinositol deacetylase (ACGPID), EC 3.5.1.89
   6-(N-Acetyl-Alpha-D-Glucosaminyl)-1-Phosphatidyl-1D-Myo-Inositol + Water -> Acetate + D-Glucosaminylphosphatidylinositol  (cytoplasm)
   Genes: Pigl

30. Glucosaminylphosphatidyl inositol acetyltransferase (GPIAT)
   D-Glucosaminylphosphatidylinositol + Palmitoyl Coenzyme A (N-C16:0 Coenzyme A) -> Coenzyme A + Glucosaminyl-Acylphosphatidylinositol  (cytoplasm)
   Genes: Pigw

31. 1-Phosphatidylinositol-4-Phosphate 5-Kinase (RE1441R_1)
   Adenosine Triphosphate + 1-Phosphatidyl-1D-Myo-Inositol -> Adenosine Diphosphate + Proton + 1-Phosphatidyl-1D-Myo-Inositol 5-Phosphate  (endoplasmic_reticulum)
   Genes: Pip4k2a or Pip4k2b or Pip4k2c

32. Phosphatidylinositol-3,4,5-Trisphosphate 3-Phosphatase (RE1448R_1)
   Water + 1-Phosphatidyl-1D-Myo-Inositol 5-Phosphate <-> 1-Phosphatidyl-1D-Myo-Inositol + Orthophosphate  (endoplasmic_reticulum)
   Genes: Tpte

33. Phospholipase D (RE3273R_1)
   Water + 1-Phosphatidyl-1D-Myo-Inositol <-> Proton + Myo-Inositol + Phosphatidate  (endoplasmic_reticulum)
   Genes: Pld1

34. Phosphatidylinositol-3,4-Bisphosphate 4-Phosphatase (RE1447M_1)
   Water + Phosphatidylinositol 4,5-Bisphosphate <-> 1-Phosphatidyl-1D-Myo-Inositol 5-Phosphate + Orthophosphate  (mitochondrion)
   Genes: Oxsm

35. 1-Phosphatidylinositol 4-Kinase (RE2972M_1)
   1-Phosphatidyl-1D-Myo-Inositol 5-Phosphate + Adenosine Triphosphate -> Adenosine Diphosphate + Proton + Phosphatidylinositol 4,5-Bisphosphate  (mitochondrion)
   Genes: Pi4ka or Pi4kb

36. 1-Phosphatidylinositol-4-Phosphate 5-Kinase (RE1957R_1)
   Adenosine Triphosphate + 1-Phosphatidyl-1D-Myo-Inositol 3,5-Bisphosphate -> Adenosine Diphosphate + Proton + 1-Phosphatidyl-1D-Myo-Inositol 3,4,5-Trisphosphate  (endoplasmic_reticulum)
   Genes: Pip4k2a or Pip4k2b or Pip4k2c

37. Phosphatidylinositol-3,4,5-Trisphosphate 3-Phosphatase (RE3268R_1)
   Water + 1-Phosphatidyl-1D-Myo-Inositol 3,4,5-Trisphosphate <-> 1-Phosphatidyl-1D-Myo-Inositol 3,5-Bisphosphate + Orthophosphate  (endoplasmic_reticulum)
   Genes: Tpte

Genes: Pigl, Pigb, Pigw, Pgap1, Pigm, Pigx, Pign, Pigv, Pigo, Pigf, Pigz, Pigg, Pigk, Gpaa1, Pigu, Pigs, Pigt, Pip4k2a, Pip4k2b, Pip4k2c, Oxsm, Tpte, Pi4ka, Pi4kb, Pik3c2a, Pik3c2b, Pik3c2g, Mtmr3, Mtmr2, Pld2, Pld1, Pigc, Pigp, Pigh, Piga, Pigq, Dpm2